One subsystem of bin90.mdl (vicru93/Community-scale-metabolic-modelling-in-AD), a genome-scale metabolic model of an organism or community that the file does not name: 6 reactions and 8 genes.
The model file names no subsystems; reactions are grouped by the subsystem or pathway that their identifiers have in BiGG, VMH, KEGG or MetaCyc, so a group may be only a fragment of its pathway.

- ATP + Ala-Ala + UDP-N-acetylmuramoyl-L-alanyl-gamma-D-glutamyl-L-lysine -> ADP + Phosphate + H+ + UDPMurAc(oyl-L-Ala-D-gamma-Glu-L-Lys-D-Ala-D-Ala) in the cytosol. UDP-N-acetylmuramoyl-L-alanyl-D-glutamyl-L-lysine:alanyl-D-alanine (EC 6.3.2.10), encoded by bin90.fa_assembly.RAST.CDS.1872 and bin90.fa_assembly.RAST.CDS.1872_mRNA. Rhea 16086; KEGG R04573.
- Undecaprenylphosphate + UDPMurAc(oyl-L-Ala-D-gamma-Glu-L-Lys-D-Ala-D-Ala) <-> UMP + MurAc(oyl-L-Ala-D-gamma-Glu-L-Lys-D-Ala-D-Ala)-diphospho- undecaprenol in the cytosol. UDPMurAc(oyl-L-Ala-D-gamma-Glu-L-Lys-D-Ala-D-Ala):undecaprenyl-phosphate phospho-N-acetylmuramoyl-pentapeptide-transferase (EC 2.7.8.13), encoded by bin90.fa_assembly.RAST.CDS.1873 and bin90.fa_assembly.RAST.CDS.1873_mRNA. KEGG R05629; MetaNetX MNXR132731, MNXR109724.
- Undecaprenylphosphate + UDP-N-acetylmuramoyl-L-alanyl-D-glutamyl-6-carboxy-L-lysyl-D-alanyl- D-alanine <-> UMP + Undecaprenyl-diphospho-N-acetylmuramoyl-L-alanyl-D-glutamyl-meso-2-6-diaminopimeloyl-D-alanyl-D-alanine in the cytosol. UDP-N-acetylmuramoyl-L-alanyl-gamma-D-glutamyl-meso-2,6-diaminopimeloyl-D-alanyl-D-alanine:undecaprenyl-phosphate phospho-N-acetylmuramoyl-pentapeptide-transferase (EC 2.7.8.13), encoded by bin90.fa_assembly.RAST.CDS.1873 and bin90.fa_assembly.RAST.CDS.1873_mRNA. Rhea 28389, 28387; KEGG R05630; MetaNetX MNXR142080, MNXR139385.
- UDP-N-acetylglucosamine + Undecaprenyl-diphospho-N-acetylmuramoyl-L-alanyl-D-glutamyl-meso-2-6-diaminopimeloyl-D-alanyl-D-alanine <-> UDP + Undecaprenyl-diphospho-N-acetylmuramoyl--N-acetylglucosamine-L-ala-D-glu-meso-2-6-diaminopimeloyl-D-ala-D-ala in the cytosol. UDP-N-acetyl-D-glucosamine:undecaprenyl-diphospho-N-acetylmuramoyl-L-alanyl-gamma-D-glutamyl-meso-2,6-diaminopimeloyl-D-alanyl-D-alanine 4-beta-N-acetylglucosaminlytransferase (EC 2.4.1.227), encoded by bin90.fa_assembly.RAST.CDS.1220_mRNA and bin90.fa_assembly.RAST.CDS.1220. Rhea 31230; KEGG R05032; MetaNetX MNXR105037, MNXR139325.
- UDP-N-acetylglucosamine + MurAc(oyl-L-Ala-D-gamma-Glu-L-Lys-D-Ala-D-Ala)-diphospho- undecaprenol <-> UDP + Undecaprenyl-diphospho-N-acetylmuramoyl-(N-acetylglucosamine)-L-alanyl-gamma-D-glutamyl-L-lysyl-D-alanyl-D-alanine in the cytosol. UDP-N-acetyl-D-glucosamine:N-acetyl-alpha-D-muramyl(oyl-L-Ala-gamma-D-Glu-L-Lys-D-Ala-D-Ala)-diphosphoundecaprenol 4-beta-N-acetylglucosaminlytransferase (EC 2.4.1.227), encoded by bin90.fa_assembly.RAST.CDS.1220_mRNA and bin90.fa_assembly.RAST.CDS.1220. Rhea 23195; KEGG R05662; MetaNetX MNXR105036.
- H2O + Bactoprenyl diphosphate -> Phosphate + 2 H+ + Undecaprenylphosphate in the cytosol. Undecaprenyl-diphosphate phosphohydrolase (EC 3.6.1.27), encoded by bin90.fa_assembly.RAST.CDS.1870_mRNA and bin90.fa_assembly.RAST.CDS.1870. Rhea 28097, 28095; KEGG R05627; MetaNetX MNXR134586, MNXR109723.

Subsystem: Peptidoglycan biosynthesis